AGORA2 Ruminococcaceae nov ERR1022336: Methionine and cysteine metabolism
Organism: Ruminococcaceae nov ERR1022336
11 reactions and 12 genes.

1. Adenosylhomocysteinase, EC 3.3.1.1
   S-Adenosyl-L-homocysteine + H2O <=> Adenosine + L-homocysteine  (cytosol)
   Genes: ERR1022336.contigs.RAST.CDS.42
   MetaNetX MNXR578

2. O-Acetyl-L-homoserine acetate-lyase, EC 2.5.1.49
   O-Acetyl-L-homoserine + Reduced thioredoxin + thiosulfate(2-) <=> Acetate + H+ + L-homocysteine + Sulfite + Oxidized thioredoxin  (cytosol)
   Genes: ERR1022336.contigs.RAST.CDS.1089 or ERR1022336.contigs.RAST.CDS.1154
   MetaNetX MNXR93985

3. cysteine synthase (Thiosulfate), EC 2.5.1.47
   O-Acetyl-L-serine + Reduced thioredoxin + thiosulfate(2-) <=> Acetate + L-cysteine + H+ + Sulfite + Oxidized thioredoxin  (cytosol)
   Genes: ERR1022336.contigs.RAST.CDS.1155 or ERR1022336.contigs.RAST.CDS.1540
   MetaNetX MNXR82091

4. 5-MethyltetrahydrofolateL-homocysteine S-methyltransferase, EC 2.1.1.13
   5-Methyltetrahydrofolate + L-homocysteine <=> H+ + L-methionine + 5,6,7,8-Tetrahydrofolate  (cytosol)
   Genes: ERR1022336.contigs.RAST.CDS.1165 or ERR1022336.contigs.RAST.CDS.1164
   MetaNetX MNXR3495

5. Methionine Adenosyltransferase, EC 2.5.1.6
   ATP + H2O + L-methionine => S-Adenosyl-L-methionine + phosphate + Diphosphate  (cytosol)
   Genes: ERR1022336.contigs.RAST.CDS.38
   Rhea 21083; KEGG R00177; MetaNetX MNXR101407

6. O-acetylhomoserine (thiol)-lyase, EC 2.5.1.49
   O-Acetyl-L-homoserine + Hydrogen sulfide => Acetate + H+ + L-homocysteine  (cytosol)
   Genes: ERR1022336.contigs.RAST.CDS.1089 or ERR1022336.contigs.RAST.CDS.1154
   MetaNetX MNXR30666

7. homoserine O-succinyltransferase, EC 2.3.1.46
   L-homoserine + Succinyl-CoA => CoA + O-Succinyl-L-homoserine  (cytosol)
   Genes: ERR1022336.contigs.RAST.CDS.191
   MetaNetX MNXR3051

8. O-succinylhomoserine lyase (H2S), irreversible, EC 4.2.99.9
   Hydrogen sulfide + O-Succinyl-L-homoserine => H+ + L-homocysteine + Succinate  (cytosol)
   Genes: ERR1022336.contigs.RAST.CDS.1089 or ERR1022336.contigs.RAST.CDS.1154
   MetaNetX MNXR32404

9. Serine acetyltransferase (EC 2.3.1.30)
   Acetyl-CoA + L-serine => O-Acetyl-L-serine + CoA  (cytosol)
   Genes: ERR1022336.contigs.RAST.CDS.510
   MetaNetX MNXR4808

10. cysteine synthase, EC 2.5.1.47
   O-Acetyl-L-serine + Hydrogen sulfide => Acetate + L-cysteine + H+  (cytosol)
   Genes: ERR1022336.contigs.RAST.CDS.1155 or ERR1022336.contigs.RAST.CDS.1540
   MetaNetX MNXR30965

11. L-Serine Ammonia-Lyase Ec:4.3.1.17
   L-serine => Ammonium + Pyruvate  (cytosol)
   Genes: ERR1022336.contigs.RAST.CDS.2674 and ERR1022336.contigs.RAST.CDS.2675
   MetaNetX MNXR84190

Genes: ERR1022336.contigs.RAST.CDS.42, ERR1022336.contigs.RAST.CDS.1089, ERR1022336.contigs.RAST.CDS.1154, ERR1022336.contigs.RAST.CDS.1155, ERR1022336.contigs.RAST.CDS.1540, ERR1022336.contigs.RAST.CDS.191, ERR1022336.contigs.RAST.CDS.38, ERR1022336.contigs.RAST.CDS.1165, ERR1022336.contigs.RAST.CDS.1164, ERR1022336.contigs.RAST.CDS.510, ERR1022336.contigs.RAST.CDS.2674, ERR1022336.contigs.RAST.CDS.2675